Starch and sucrose metabolism in Escherichia coli P0301867 13
Subsystem of AGORA2 Escherichia coli P0301867 13, a genome-scale metabolic model of Escherichia coli P0301867 13, version 2.01. It holds 20 reactions and 14 genes.

- Maltose + maltotriose → D-glucose + Maltotetraose in the cytosol. Amylomaltase (maltotriose) (EC 2.4.1.25), encoded by ECP030186713_RS19550. MetaNetX MNXR94163.
- Maltose + hydrogenphosphate ⇌ beta D-Glucose 1-phosphate + D-glucose in the cytosol. Maltose phosphorylase (EC 2.4.1.8), encoded by ECP030186713_RS07960 and ECP030186713_RS07960. MetaNetX MNXR93724.
- hydrogenphosphate + Trehalose ⇌ beta D-Glucose 1-phosphate + D-glucose in the cytosol. alpha,alpha-Trehalose:orthophosphate beta-D-glucosyltransferase (EC 2.4.1.64), encoded by ECP030186713_RS07960 and ECP030186713_RS07960. MetaNetX MNXR93767.
- Maltose + Maltotetraose → D-glucose + maltopentaose in the cytosol. Amylomaltase (maltotetraose) (EC 2.4.1.25), encoded by ECP030186713_RS19550. MetaNetX MNXR94164.
- Maltose + maltopentaose → D-glucose + Maltohexaose in the cytosol. Amylomaltase (maltopentaose) (EC 2.4.1.25), encoded by ECP030186713_RS19550. MetaNetX MNXR94165.
- Maltose + Maltohexaose → D-glucose + maltoheptaose in the cytosol. Amylomaltase (maltohexaose) (EC 2.4.1.25), encoded by ECP030186713_RS19550. MetaNetX MNXR94166.
- maltoheptaose + hydrogenphosphate ⇌ D-Glucose 1-phosphate + Maltohexaose in the cytosol. Maltodextrin phosphorylase (maltoheptaose) (EC 2.4.1.1), encoded by ECP030186713_RS19555. MetaNetX MNXR39736.
- maltopentaose + hydrogenphosphate ⇌ D-Glucose 1-phosphate + Maltotetraose in the cytosol. Maltodextrin phosphorylase (maltopentaose) (EC 2.4.1.1), encoded by ECP030186713_RS19555. MetaNetX MNXR83380.
- Maltohexaose + hydrogenphosphate ⇌ D-Glucose 1-phosphate + maltopentaose in the cytosol. Maltodextrin phosphorylase (maltohexaose) (EC 2.4.1.1), encoded by ECP030186713_RS19555. MetaNetX MNXR39735.
- cellobiose + Water ⇌ 2 beta D-glucose in the cytosol. 1,4-beta-D-Glucan glucohydrolase, reversible (EC 3.2.1.21), encoded by ECP030186713_RS12230. MetaNetX MNXR14507.
- ADP alpha-D-glucoside(2-) → ADP + Glycogen + proton in the cytosol. glycogen synthase (ADPGlc) (EC 2.4.1.21), encoded by ECP030186713_RS19625. MetaNetX MNXR80378.
- Glycogen + hydrogenphosphate → D-Glucose 1-phosphate in the cytosol. glycogen phosphorylase, encoded by ECP030186713_RS19555 or ECP030186713_RS19620. MetaNetX MNXR93939.
- Water + Maltose → 2 D-glucose in the cytosol. Alpha-Glucosidase (EC 3.2.1.20), encoded by ECP030186713_RS02715. KEGG R00028; MetaNetX MNXR101350.
- Water + Maltose 6-phosphate → D-Glucose 6-phosphate + D-glucose in the cytosol. maltose-6-phosphate hydrolase (EC 3.2.1.122), no gene assigned. MetaNetX MNXR93691.
- D-Glucose 6-phosphate + UDPglucose → proton + alpha,alpha-Trehalose 6-phosphate + UDP in the cytosol. alpha,alpha-trehalose-phosphate synthase (UDP-forming) (EC 2.4.1.15), encoded by ECP030186713_RS10970. MetaNetX MNXR69996.
- Water + alpha,alpha-Trehalose 6-phosphate → D-Glucose 6-phosphate + D-glucose in the cytosol. trehalose-6-phosphate hydrolase (EC 3.2.1.93), encoded by ECP030186713_RS24495. MetaNetX MNXR93690.
- Water + alpha,alpha-Trehalose 6-phosphate → hydrogenphosphate + Trehalose in the cytosol. trehalose-phosphatase (EC 3.1.3.12), encoded by ECP030186713_RS10975. MetaNetX MNXR5121.
- Water + Trehalose → 2 D-glucose in the cytosol. Alpha, Alpha-Trehalase (EC 3.2.1.28), encoded by ECP030186713_RS07105 or ECP030186713_RS20135. KEGG R06103; MetaNetX MNXR95163.
- Acetyl-CoA + Maltose ⇌ Acetyl-maltose + Coenzyme A in the cytosol. maltose O-acetyltransferase (EC 2.3.1.79), encoded by ECP030186713_RS03000. MetaNetX MNXR3392.
- Water + UDPglucose → D-Glucose 1-phosphate + 2 proton + UMP in the cytosol. UDPglucose Pyrophosphohydrolase (EC 3.6.1.45, 3.6.1.8, 3.6.1.9), encoded by ECP030186713_RS03110. KEGG R00287; MetaNetX MNXR105070.

Genes: ECP030186713_RS19550, ECP030186713_RS12230, ECP030186713_RS19555, ECP030186713_RS19620, ECP030186713_RS19625, ECP030186713_RS02715, ECP030186713_RS03000, ECP030186713_RS07960, ECP030186713_RS24495, ECP030186713_RS10975, ECP030186713_RS10970, ECP030186713_RS07105, ECP030186713_RS20135, ECP030186713_RS03110